iJN678 (SBRG/bigg_models_data): C5-Branched dibasic acid metabolism
Organism: Synechocystis sp. PCC 6803
3 reactions and 5 genes.

- H+ + 2 Pyruvate => CO2 + (S)-2-Acetolactate in the cytosplasm. acetolactate synthase (EC 2.2.1.6), encoded by sll1981 and slr2088 and sll0065.
- H+ + L-Glutamate => CO2 + 4-Aminobutanoate in the cytosplasm. Glutamate Decarboxylase (EC 4.1.1.15), encoded by sll1641.
- H2O + NADP+ + Succinic semialdehyde <=> 2 H+ + NADPH + Succinate in the cytosplasm. succinate-semialdehyde dehydrogenase (NADP) reversible (EC 1.2.1.16), encoded by slr0370.

Genes: sll1981, slr2088, sll0065, sll1641, slr0370